TCA cycle I (prokaryotic) in an organism or community that the file does not name
Subsystem of Mergem of draft translated to metanetx (mergem v1.1.0) (natJimenez/eukaryo_methods), a genome-scale metabolic model of an organism or community that the file does not name. It holds 7 reactions and 19 genes.
The model file names no subsystems; reactions are grouped by the subsystem or pathway that their identifiers have in BiGG, VMH, KEGG or MetaCyc, so a group may be only a fragment of its pathway.

1. fumarase C (MNXR99705)
   (S)-malate ⇌ fumarate + H2O  (cytosol)
   Genes: gp_EGW__ZERO____FIVE____SEVEN____SIX____TWO______FOUR____SIX______ONE__

2. isocitrate dehydrogenase (MNXR191122)
   D-threo-isocitrate + NADP+ ⇌ 2-oxoglutarate + CO2 + NADPH  (cytosol)
   Genes: gp_EGW__ONE____THREE____FIVE____THREE____SIX______FOUR____SIX______ONE__ or gp_EGV__NINE____FOUR____SEVEN____ONE____FOUR______FOUR____SIX______ONE__ or gp_EGW__ZERO____FIVE____THREE____NINE____SIX______FOUR____SIX______ONE__ or gp_EGW__ONE____FOUR____ZERO____NINE____ONE______FOUR____SIX______ONE__ or gp_EGV__NINE____ONE____TWO____EIGHT____ONE______FOUR____SIX______ONE__

3. 2-oxoglutarate dehydrogenase complex (MNXR95655)
   2-oxoglutarate + CoA + NAD+ → succinyl-CoA + CO2 + NADH  (cytosol)
   Genes: gp_EGW__ZERO____EIGHT____SIX____THREE____FOUR______FOUR____SIX______ONE__

4. succinyl-CoA synthetase (MNXR104635)
   succinate + CoA + ATP ⇌ succinyl-CoA + ADP + phosphate  (cytosol)
   Genes: gp_EGV__NINE____SEVEN____SEVEN____THREE____NINE______FOUR____SIX______ONE__ or gp_EGV__NINE____ONE____FIVE____SEVEN____ZERO______FOUR____SIX______ONE__ or gp_EGV__NINE____THREE____TWO____ZERO____EIGHT______FOUR____SIX______ONE__ or gp_EGV__NINE____SEVEN____ONE____THREE____FIVE______FOUR____SIX______ONE__

5. malate dehydrogenase (MNXR101439)
   (S)-malate + NAD+ ⇌ oxaloacetate + NADH + H+  (cytosol)
   Genes: gp_EGW__ZERO____ONE____EIGHT____THREE____FIVE______FOUR____SIX______ONE__ or gp_EGW__ZERO____ZERO____THREE____FIVE____EIGHT______FOUR____SIX______ONE__

6. citrate synthase (MNXR96920)
   H2O + oxaloacetate + acetyl-CoA → citrate + CoA + H+  (cytosol)
   Genes: gp_EGV__NINE____SIX____SIX____NINE____THREE______FOUR____SIX______ONE__ or gp_EGW__ONE____TWO____FIVE____ZERO____THREE______FOUR____SIX______ONE__

7. succinate dehydrogenase complex (MNXR119044)
   an electron-transfer quinone + succinate → an electron-transfer quinol + fumarate  (cytosol)
   Genes: gp_EGW__ZERO____NINE____ZERO____FOUR____ONE______FOUR____SIX______ONE__ or gp_EGV__NINE____TWO____EIGHT____NINE____FIVE______FOUR____SIX______ONE__ or gp_EGW__ONE____FOUR____ONE____SEVEN____TWO______FOUR____SIX______ONE__ or gp_EGW__ZERO____EIGHT____FIVE____SIX____NINE______FOUR____SIX______ONE__